Glutathione metabolism in Homo sapiens
Subsystem of Aedes_orthofinder_Recon3D (natJimenez/eukaryo_methods), a genome-scale metabolic model of Homo sapiens. It holds 8 reactions and 8 genes.
The model file names no subsystems; reactions are grouped by the subsystem or pathway that their identifiers have in BiGG, VMH, KEGG or MetaCyc, so a group may be only a fragment of its pathway.

1. Glutathione peridoxase, EC 1.11.1.9
   2 Reduced glutathione + Hydrogen peroxide → Oxidized glutathione + 2 H2O  (cytosol)
   Genes: (5564117) or (5564117) or (5570587) or (5564117)

2. Glutathione peroxidase  mitochondria, EC 1.11.1.9
   2 Reduced glutathione + Hydrogen peroxide → Oxidized glutathione + 2 H2O  (mitochondria)
   Genes: 5570587

3. Glutathione hydralase (periplasmic), EC 3.4.19.13
   Reduced glutathione + H2O ⇌ Cys Gly + L-Glutamate  (cytosol)
   Genes: (5579337 and 5564390 and 110681299) or (5579337 and 5564390 and 110681299) or (5579337 and 5564390 and 110681299) or (5564390 and 110681299 and 5579337) or (5564390 and 110681299 and 5579337) or (5564390 and 110681299 and 5579337)

4. (5-L-Glutamyl)-L-amino-acid 5-glutamyltransferase (cyclizing) Glutathione metabolism EC:2.3.2.4
   Gamma-L-Glutamyl-L-cysteine → 5-Oxoproline + L-Cysteine  (cytosol)
   Genes: 5570054

5. 5-Oxoproline amidohydrolase (ATP-hydrolysing) (ir), EC 3.5.2.9
   5-Oxoproline + ATP + 2 H2O → ADP + L-Glutamate + H+ + Phosphate  (cytosol)
   Genes: 5564314

6. Gamma-glutamylcyclotransferase
   5 L Glutamyl L alanine [extracellular space] → 5-Oxoproline [cytosol] + L-Alanine [cytosol]
   Genes: 5570054

7. G-glutamyltransferase (e)
   L-Alanine [cytosol] + Reduced glutathione [cytosol] → Cys Gly [extracellular space] + 5 L Glutamyl L alanine [extracellular space]
   Genes: (5579337 and 5564390 and 110681299) or (5579337 and 5564390 and 110681299) or (5579337 and 5564390 and 110681299)

8. Alanyl aminopeptidase (cys-gly) (e), EC 3.4.11.2, 3.4.13.18, 3.4.11.23, 3.4.11.1, 3.4.13.-
   Cys Gly + H2O → L-Cysteine + Glycine  (extracellular space)
   Genes: 5567085